AGORA2 Streptococcus pneumoniae GA17484: Glycine, serine, alanine, and threonine metabolism
Organism: Streptococcus pneumoniae GA17484
12 reactions and 9 genes.

- L-aspartate + ATP → 4-Phospho-L-aspartate + ADP in the cytosol. aspartate kinase, irreversible, encoded by 760788.3.364.peg.
- L-Aspartate 4-semialdehyde + NADP+ + phosphate ⇌ 4-Phospho-L-aspartate + H+ + NADPH in the cytosol. aspartate-semialdehyde dehydrogenase (EC 1.2.1.11), encoded by 760788.3.1378_2.peg.
- Choline sulfate + H2O → Choline + H+ + sulfate in the cytosol. Choline sulfate sulfohydrolase (EC 3.1.6.6), encoded by CN38_RS07370.
- L-homoserine + NAD+ ⇌ L-Aspartate 4-semialdehyde + H+ + NADH in the cytosol. homoserine dehydrogenase (NADH) (EC 1.1.1.3), encoded by 760788.3.1637.peg.
- L-homoserine + NADP+ ⇌ L-Aspartate 4-semialdehyde + H+ + NADPH in the cytosol. homoserine dehydrogenase (NADPH) (EC 1.1.1.3), encoded by 760788.3.1637.peg.
- ATP + L-homoserine → ADP + H+ + O-phosphonato-L-homoserine(2-) in the cytosol. homoserine kinase (EC 2.7.1.39), encoded by 760788.3.1636_6.peg.
- H2O + O-phosphonato-L-homoserine(2-) → phosphate + L-threonine in the cytosol. Threonine Synthase (EC 4.2.3.1), encoded by 760788.3.1901.peg.
- L-threonine → 2-Oxobutanoate + Ammonium in the cytosol. L-Threonine Deaminase (EC 4.3.1.19), encoded by 760788.3.399_3.peg.
- 3-Phospho-D-glycerate + NAD+ ⇌ 3-phosphonatooxypyruvate(3-) + H+ + NADH in the cytosol. 3-Phospho-D-glycerateNAD+ 2-oxidoreductase (EC 1.1.1.95), no gene assigned.
- 3-phosphonatooxypyruvate(3-) + L-glutamate → 2-Oxoglutarate + O-Phospho-L-serine in the cytosol. Phosphoserine Transaminase (EC 2.6.1.52), no gene assigned.
- H2O + O-Phospho-L-serine → phosphate + L-serine in the cytosol. Phosphoserine Phosphatase (L-Serine) (EC 3.1.3.3), encoded by 760788.3.1475_4.peg.
- L-serine + 5,6,7,8-Tetrahydrofolate ⇌ Glycine + H2O + 5,10-Methylenetetrahydrofolate in the cytosol. Glycine Hydroxymethyltransferase, Reversible (EC 2.1.2.1), encoded by 760788.3.1388.peg.